Lysine biosynthesis - Aminobacter sp. NyZ550
KEGG pathway amio00300
Organism: Aminobacter sp. NyZ550 (Prokaryotes > Bacteria > Alphaproteobacteria > Aminobacter)
The steps and any description are KEGG's general ones. This genome's genes are matched to them by orthology.
Only part of this genome's gene assignments is listed here.
Class: Metabolism > Amino acid metabolism

Lysine biosynthesis, succinyl-DAP pathway, aspartate => lysine (module M00016, complete in this genome)
1) L-Aspartate => 4-Phospho-L-aspartate. Reaction R00480.
2) 4-Phospho-L-aspartate => L-Aspartate 4-semialdehyde. Reaction R02291.
3) L-Aspartate 4-semialdehyde => (2S,4S)-4-Hydroxy-2,3,4,5-tetrahydrodipicolinate. L-Aspartate 4-semialdehyde + Pyruvate <=> (2S,4S)-4-Hydroxy-2,3,4,5-tetrahydrodipicolinate + H2O (R10147, EC 4.3.3.7). Catalysed by 4-hydroxy-tetrahydrodipicolinate synthase: N7E70_019630.
4) (2S,4S)-4-Hydroxy-2,3,4,5-tetrahydrodipicolinate => 2,3,4,5-Tetrahydrodipicolinate. 2,3,4,5-Tetrahydrodipicolinate + NAD+ + H2O <=> (2S,4S)-4-Hydroxy-2,3,4,5-tetrahydrodipicolinate + NADH + H+ (R04198, EC 1.17.1.8). Catalysed by 4-hydroxy-tetrahydrodipicolinate reductase: dapB (N7E70_003270), dapB (N7E70_016755). Alternatively: 2,3,4,5-Tetrahydrodipicolinate + NADP+ + H2O <=> (2S,4S)-4-Hydroxy-2,3,4,5-tetrahydrodipicolinate + NADPH + H+ (R04199, EC 1.17.1.8). Catalysed by 4-hydroxy-tetrahydrodipicolinate reductase: dapB.
5) 2,3,4,5-Tetrahydrodipicolinate => N-Succinyl-2-L-amino-6-oxoheptanedioate. Succinyl-CoA + 2,3,4,5-Tetrahydrodipicolinate + H2O <=> CoA + N-Succinyl-2-L-amino-6-oxoheptanedioate (R04365, EC 2.3.1.117). Catalysed by 2,3,4,5-tetrahydropyridine-2,6-dicarboxylate N-succinyltransferase: dapD (N7E70_027015).
6) N-Succinyl-2-L-amino-6-oxoheptanedioate <=> N-Succinyl-LL-2,6-diaminoheptanedioate. N-Succinyl-LL-2,6-diaminoheptanedioate + 2-Oxoglutarate <=> N-Succinyl-2-L-amino-6-oxoheptanedioate + L-Glutamate (R04475, EC 2.6.1.17). Catalysed by acetylornithine/N-succinyldiaminopimelate aminotransferase: N7E70_026290.
7) N-Succinyl-LL-2,6-diaminoheptanedioate => LL-2,6-Diaminoheptanedioate. N-Succinyl-LL-2,6-diaminoheptanedioate + H2O <=> Succinate + LL-2,6-Diaminoheptanedioate (R02734, EC 3.5.1.18). Catalysed by succinyl-diaminopimelate desuccinylase: dapE (N7E70_027045).
8) LL-2,6-Diaminoheptanedioate <=> meso-2,6-Diaminoheptanedioate (R02735, EC 5.1.1.7). Catalysed by diaminopimelate epimerase: dapF (N7E70_004530).
9) meso-2,6-Diaminoheptanedioate => L-Lysine. meso-2,6-Diaminoheptanedioate <=> L-Lysine + CO2 (R00451, EC 4.1.1.20). Catalysed by diaminopimelate decarboxylase: lysA (N7E70_008150).

Further reactions
  2-Oxoadipate <=> L-2-Aminoadipate. L-2-Aminoadipate + 2-Oxoglutarate <=> 2-Oxoadipate + L-Glutamate (R01939, EC 2.6.1.39). Catalysed by 2-aminoadipate transaminase: N7E70_024365.
  meso-2,6-Diaminoheptanedioate => UDP-N-acetylmuramoyl-L-alanyl-gamma-D-glutamyl-meso-2,6-diaminopimelate. ATP + UDP-N-acetylmuramoyl-L-alanyl-D-glutamate + meso-2,6-Diaminoheptanedioate <=> ADP + Orthophosphate + UDP-N-acetylmuramoyl-L-alanyl-gamma-D-glutamyl-meso-2,6-diaminopimelate (R02788, EC 6.3.2.13). Catalysed by UDP-N-acetylmuramoyl-L-alanyl-D-glutamate--2,6-diaminopimelate ligase: N7E70_013170.
  UDP-N-acetylmuramoyl-L-alanyl-gamma-D-glutamyl-meso-2,6-diaminopimelate => UDP-N-acetylmuramoyl-L-alanyl-D-glutamyl-6-carboxy-L-lysyl-D-alanyl-D-alanine. ATP + UDP-N-acetylmuramoyl-L-alanyl-gamma-D-glutamyl-meso-2,6-diaminopimelate + D-Alanyl-D-alanine <=> ADP + Orthophosphate + UDP-N-acetylmuramoyl-L-alanyl-D-glutamyl-6-carboxy-L-lysyl-D-alanyl-D-alanine (R04617, EC 6.3.2.10). Catalysed by UDP-N-acetylmuramoyl-tripeptide--D-alanyl-D-alanine ligase: N7E70_013175.
  L-Homoserine <=> L-Aspartate 4-semialdehyde. L-Homoserine + NAD+ <=> L-Aspartate 4-semialdehyde + NADH + H+ (R01773, EC 1.1.1.3). Catalysed by homoserine dehydrogenase: N7E70_016445.
  L-Homoserine <=> L-Aspartate 4-semialdehyde. L-Homoserine + NADP+ <=> L-Aspartate 4-semialdehyde + NADPH + H+ (R01775, EC 1.1.1.3). Catalysed by homoserine dehydrogenase: N7E70_016445.

Modules complete in this genome
  Lysine biosynthesis, succinyl-DAP pathway, aspartate => lysine (M00016)
